# Metabolic pathways - Pseudomonas alvandae SWRI17 (part 2 of 10)
KEGG pathway palv01100
Organism: Pseudomonas alvandae SWRI17 (Prokaryotes > Bacteria > other Gammaproteobacteria > Pseudomonas)
The steps and any description are KEGG's general ones. This genome's genes are matched to them by orthology.

[De novo purine biosynthesis, PRPP + glutamine => IMP (module M00048, complete in this genome)]
5. 2-(Formamido)-N1-(5'-phosphoribosyl)acetamidine <=> Aminoimidazole ribotide. ATP + 2-(Formamido)-N1-(5'-phosphoribosyl)acetamidine <=> ADP + Orthophosphate + Aminoimidazole ribotide (R04208, EC 6.3.3.1). Catalysed by phosphoribosylformylglycinamidine cyclo-ligase: purM (KSS97_08015).
6. Aminoimidazole ribotide <=> 5-Carboxyamino-1-(5-phospho-D-ribosyl)imidazole. ATP + Aminoimidazole ribotide + HCO3- <=> ADP + Orthophosphate + 5-Carboxyamino-1-(5-phospho-D-ribosyl)imidazole (R07404, EC 6.3.4.18). Catalysed by 5-(carboxyamino)imidazole ribonucleotide synthase: KSS97_00510.
7. 5-Carboxyamino-1-(5-phospho-D-ribosyl)imidazole <=> 1-(5-Phospho-D-ribosyl)-5-amino-4-imidazolecarboxylate (R07405, EC 5.4.99.18). Catalysed by 5-(carboxyamino)imidazole ribonucleotide mutase: purE (KSS97_00515).
8. 1-(5-Phospho-D-ribosyl)-5-amino-4-imidazolecarboxylate <=> 1-(5'-Phosphoribosyl)-5-amino-4-(N-succinocarboxamide)-imidazole. ATP + 1-(5-Phospho-D-ribosyl)-5-amino-4-imidazolecarboxylate + L-Aspartate <=> ADP + Orthophosphate + 1-(5'-Phosphoribosyl)-5-amino-4-(N-succinocarboxamide)-imidazole (R04591, EC 6.3.2.6). Catalysed by phosphoribosylaminoimidazole-succinocarboxamide synthase: KSS97_21780.
9. 1-(5'-Phosphoribosyl)-5-amino-4-(N-succinocarboxamide)-imidazole <=> 1-(5'-Phosphoribosyl)-5-amino-4-imidazolecarboxamide. 1-(5'-Phosphoribosyl)-5-amino-4-(N-succinocarboxamide)-imidazole <=> Fumarate + 1-(5'-Phosphoribosyl)-5-amino-4-imidazolecarboxamide (R04559, EC 4.3.2.2). Catalysed by adenylosuccinate lyase: purB (KSS97_18895).
10. 1-(5'-Phosphoribosyl)-5-amino-4-imidazolecarboxamide <=> 1-(5'-Phosphoribosyl)-5-formamido-4-imidazolecarboxamide. 10-Formyltetrahydrofolate + 1-(5'-Phosphoribosyl)-5-amino-4-imidazolecarboxamide <=> Tetrahydrofolate + 1-(5'-Phosphoribosyl)-5-formamido-4-imidazolecarboxamide (R04560, EC 2.1.2.3). Catalysed by phosphoribosylaminoimidazolecarboxamide formyltransferase / IMP cyclohydrolase: purH (KSS97_04280).
11. 1-(5'-Phosphoribosyl)-5-formamido-4-imidazolecarboxamide <=> IMP. IMP + H2O <=> 1-(5'-Phosphoribosyl)-5-formamido-4-imidazolecarboxamide (R01127, EC 3.5.4.10). Catalysed by phosphoribosylaminoimidazolecarboxamide formyltransferase / IMP cyclohydrolase: purH.

[Pentose phosphate pathway (Pentose phosphate cycle) (module M00004, complete in this genome)]
1. beta-D-Glucose 6-phosphate <=> D-Glucono-1,5-lactone 6-phosphate. beta-D-Glucose 6-phosphate + NADP+ <=> D-Glucono-1,5-lactone 6-phosphate + NADPH + H+ (R02736, EC 1.1.1.363, 1.1.1.49). Catalysed by glucose-6-phosphate 1-dehydrogenase: zwf (KSS97_13395), zwf (KSS97_22425). Alternatively: beta-D-Glucose 6-phosphate + NAD+ <=> D-Glucono-1,5-lactone 6-phosphate + NADH + H+ (R10907, EC 1.1.1.363). Catalysed by glucose-6-phosphate 1-dehydrogenase: zwf.
2. D-Glucono-1,5-lactone 6-phosphate <=> 6-Phospho-D-gluconate. D-Glucono-1,5-lactone 6-phosphate + H2O <=> 6-Phospho-D-gluconate (R02035, EC 3.1.1.31). Catalysed by 6-phosphogluconolactonase: pgl (KSS97_22420); 6-phosphogluconolactonase: KSS97_12480.
3. 6-Phospho-D-gluconate <=> D-Ribulose 5-phosphate. 6-Phospho-D-gluconate + NADP+ <=> D-Ribulose 5-phosphate + CO2 + NADPH + H+ (R01528, EC 1.1.1.44). Catalysed by 6-phosphogluconate dehydrogenase: gnd (KSS97_13390). Alternatively: 6-Phospho-D-gluconate + NAD+ <=> D-Ribulose 5-phosphate + CO2 + NADH + H+ (R10221, EC 1.1.1.343). Catalysed by 6-phosphogluconate dehydrogenase: gnd.
4. D-Ribulose 5-phosphate <=> D-Xylulose 5-phosphate (R01529, EC 5.1.3.1). Catalysed by ribulose-phosphate 3-epimerase: rpe (KSS97_26350).
5. From the product of step 3: D-Ribulose 5-phosphate <=> D-Ribose 5-phosphate. D-Ribose 5-phosphate <=> D-Ribulose 5-phosphate (R01056, EC 5.3.1.6). Catalysed by ribose 5-phosphate isomerase A: rpiA (KSS97_02205).
6. D-Ribose 5-phosphate + D-Xylulose 5-phosphate <=> Sedoheptulose 7-phosphate + D-Glyceraldehyde 3-phosphate. Sedoheptulose 7-phosphate + D-Glyceraldehyde 3-phosphate <=> D-Ribose 5-phosphate + D-Xylulose 5-phosphate (R01641, EC 2.2.1.1). Catalysed by transketolase: KSS97_17225, KSS97_17230, tkt (KSS97_27060).
7. Sedoheptulose 7-phosphate + D-Glyceraldehyde 3-phosphate <=> D-Erythrose 4-phosphate + D-Fructose 6-phosphate (R08575, EC 2.2.1.2). Catalysed by transaldolase: tal (KSS97_10195).
8. D-Erythrose 4-phosphate + D-Xylulose 5-phosphate <=> D-Fructose 6-phosphate + D-Glyceraldehyde 3-phosphate. D-Fructose 6-phosphate + D-Glyceraldehyde 3-phosphate <=> D-Erythrose 4-phosphate + D-Xylulose 5-phosphate (R01067, EC 2.2.1.1). Catalysed by transketolase: KSS97_17225, KSS97_17230, tkt.
9. D-Fructose 6-phosphate <=> alpha-D-Glucose 6-phosphate. alpha-D-Glucose 6-phosphate <=> D-Fructose 6-phosphate (R13199, EC 5.3.1.9). Catalysed by glucose-6-phosphate isomerase: pgi (KSS97_24685).
10. alpha-D-Glucose 6-phosphate <=> beta-D-Glucose 6-phosphate (R02739, EC 5.1.3.15, 5.3.1.9). Catalysed by glucose-6-phosphate 1-epimerase: KSS97_00495; glucose-6-phosphate isomerase: pgi.

[Valine/isoleucine biosynthesis, pyruvate => valine / 2-oxobutanoate => isoleucine (module M00019, complete in this genome)]
1. Pyruvate <=> (S)-2-Acetolactate. (S)-2-Acetolactate + CO2 <=> 2 Pyruvate (R00226, EC 2.2.1.6). Catalysed by acetolactate synthase I/II/III large subunit: KSS97_06745, KSS97_16765, KSS97_24565; acetolactate synthase I/III small subunit: ilvN (KSS97_24560).
2. (S)-2-Acetolactate <=> 3-Hydroxy-3-methyl-2-oxobutanoic acid (R05071, EC 1.1.1.86). Catalysed by ketol-acid reductoisomerase: ilvC (KSS97_24555).
3. 3-Hydroxy-3-methyl-2-oxobutanoic acid => (R)-2,3-Dihydroxy-3-methylbutanoate. (R)-2,3-Dihydroxy-3-methylbutanoate + NADP+ <=> 3-Hydroxy-3-methyl-2-oxobutanoic acid + NADPH + H+ (R04440, EC 1.1.1.86). Catalysed by ketol-acid reductoisomerase: ilvC.
Alternative to steps 2-3: (S)-2-Acetolactate => (R)-2,3-Dihydroxy-3-methylbutanoate. (R)-2,3-Dihydroxy-3-methylbutanoate + NADP+ <=> (S)-2-Acetolactate + NADPH + H+ (R04439, EC 1.1.1.86). Catalysed by ketol-acid reductoisomerase: ilvC.
4. (R)-2,3-Dihydroxy-3-methylbutanoate <=> 3-Methyl-2-oxobutanoic acid. (R)-2,3-Dihydroxy-3-methylbutanoate <=> 3-Methyl-2-oxobutanoic acid + H2O (R04441, EC 4.2.1.9). Catalysed by dihydroxy-acid dehydratase: ilvD (KSS97_27510).
5. 3-Methyl-2-oxobutanoic acid <=> L-Valine. L-Valine + 2-Oxoglutarate <=> 3-Methyl-2-oxobutanoic acid + L-Glutamate (R01214, EC 2.6.1.42). Catalysed by branched-chain amino acid aminotransferase: KSS97_11400.
6. New starting compound: 2-Oxobutanoate <=> (S)-2-Aceto-2-hydroxybutanoate. Pyruvate + 2-Oxobutanoate <=> (S)-2-Aceto-2-hydroxybutanoate + CO2 (R08648, EC 2.2.1.6). Catalysed by acetolactate synthase I/II/III large subunit: KSS97_06745, KSS97_16765, KSS97_24565; acetolactate synthase I/III small subunit: ilvN.
7. (S)-2-Aceto-2-hydroxybutanoate <=> (R)-3-Hydroxy-3-methyl-2-oxopentanoate (R05069, EC 1.1.1.86). Catalysed by ketol-acid reductoisomerase: ilvC.
8. (R)-3-Hydroxy-3-methyl-2-oxopentanoate => (R)-2,3-Dihydroxy-3-methylpentanoate. (R)-2,3-Dihydroxy-3-methylpentanoate + NADP+ <=> (R)-3-Hydroxy-3-methyl-2-oxopentanoate + NADPH + H+ (R05068, EC 1.1.1.86). Catalysed by ketol-acid reductoisomerase: ilvC.
9. (R)-2,3-Dihydroxy-3-methylpentanoate <=> (S)-3-Methyl-2-oxopentanoic acid. (R)-2,3-Dihydroxy-3-methylpentanoate <=> (S)-3-Methyl-2-oxopentanoic acid + H2O (R05070, EC 4.2.1.9). Catalysed by dihydroxy-acid dehydratase: ilvD.
10. (S)-3-Methyl-2-oxopentanoic acid <=> L-Isoleucine. L-Isoleucine + 2-Oxoglutarate <=> (S)-3-Methyl-2-oxopentanoic acid + L-Glutamate (R02199, EC 2.6.1.42). Catalysed by branched-chain amino acid aminotransferase: KSS97_11400.

[Lysine biosynthesis, succinyl-DAP pathway, aspartate => lysine (module M00016, complete in this genome)]
1. L-Aspartate <=> 4-Phospho-L-aspartate. ATP + L-Aspartate <=> ADP + 4-Phospho-L-aspartate (R00480, EC 2.7.2.4). Catalysed by aspartate kinase: KSS97_07745.
2. 4-Phospho-L-aspartate <=> L-Aspartate 4-semialdehyde. L-Aspartate 4-semialdehyde + Orthophosphate + NADP+ <=> 4-Phospho-L-aspartate + NADPH + H+ (R02291, EC 1.2.1.11). Catalysed by aspartate-semialdehyde dehydrogenase: KSS97_00775, asd (KSS97_19825).
3. L-Aspartate 4-semialdehyde <=> (2S,4S)-4-Hydroxy-2,3,4,5-tetrahydrodipicolinate. L-Aspartate 4-semialdehyde + Pyruvate <=> (2S,4S)-4-Hydroxy-2,3,4,5-tetrahydrodipicolinate + H2O (R10147, EC 4.3.3.7). Catalysed by 4-hydroxy-tetrahydrodipicolinate synthase: dapA (KSS97_21795).
4. (2S,4S)-4-Hydroxy-2,3,4,5-tetrahydrodipicolinate <=> 2,3,4,5-Tetrahydrodipicolinate. 2,3,4,5-Tetrahydrodipicolinate + NAD+ + H2O <=> (2S,4S)-4-Hydroxy-2,3,4,5-tetrahydrodipicolinate + NADH + H+ (R04198, EC 1.17.1.8). Catalysed by 4-hydroxy-tetrahydrodipicolinate reductase: dapB (KSS97_05030). Alternatively: 2,3,4,5-Tetrahydrodipicolinate + NADP+ + H2O <=> (2S,4S)-4-Hydroxy-2,3,4,5-tetrahydrodipicolinate + NADPH + H+ (R04199, EC 1.17.1.8). Catalysed by 4-hydroxy-tetrahydrodipicolinate reductase: dapB.
5. 2,3,4,5-Tetrahydrodipicolinate <=> N-Succinyl-2-L-amino-6-oxoheptanedioate. Succinyl-CoA + 2,3,4,5-Tetrahydrodipicolinate + H2O <=> CoA + N-Succinyl-2-L-amino-6-oxoheptanedioate (R04365, EC 2.3.1.117). Catalysed by 2,3,4,5-tetrahydropyridine-2,6-dicarboxylate N-succinyltransferase: dapD (KSS97_23340).
6. N-Succinyl-2-L-amino-6-oxoheptanedioate <=> N-Succinyl-LL-2,6-diaminoheptanedioate. N-Succinyl-LL-2,6-diaminoheptanedioate + 2-Oxoglutarate <=> N-Succinyl-2-L-amino-6-oxoheptanedioate + L-Glutamate (R04475, EC 2.6.1.17). Catalysed by acetylornithine/N-succinyldiaminopimelate aminotransferase: KSS97_05885; N-succinyldiaminopimelate aminotransferase: dapC (KSS97_23295).
7. N-Succinyl-LL-2,6-diaminoheptanedioate <=> LL-2,6-Diaminoheptanedioate. N-Succinyl-LL-2,6-diaminoheptanedioate + H2O <=> Succinate + LL-2,6-Diaminoheptanedioate (R02734, EC 3.5.1.18). Catalysed by succinyl-diaminopimelate desuccinylase: dapE (KSS97_23360).
8. LL-2,6-Diaminoheptanedioate <=> meso-2,6-Diaminoheptanedioate (R02735, EC 5.1.1.7). Catalysed by diaminopimelate epimerase: KSS97_20000, dapF (KSS97_28225).
9. meso-2,6-Diaminoheptanedioate <=> L-Lysine. meso-2,6-Diaminoheptanedioate <=> L-Lysine + CO2 (R00451, EC 4.1.1.20). Catalysed by diaminopimelate decarboxylase: lysA (KSS97_28220).

[Methionine biosynthesis, aspartate => homoserine => methionine (module M00017, complete in this genome)]
1. L-Aspartate <=> 4-Phospho-L-aspartate. Reaction R00480 (KSS97_07745), as in step 1 of module M00016.
2. 4-Phospho-L-aspartate <=> L-Aspartate 4-semialdehyde. Reaction R02291 (KSS97_00775, asd), as in step 2 of module M00016.
3. L-Aspartate 4-semialdehyde <=> L-Homoserine. L-Homoserine + NAD+ <=> L-Aspartate 4-semialdehyde + NADH + H+ (R01773, EC 1.1.1.3). Catalysed by homoserine dehydrogenase: KSS97_23635, KSS97_25575. Alternatively: L-Homoserine + NADP+ <=> L-Aspartate 4-semialdehyde + NADPH + H+ (R01775, EC 1.1.1.3). Catalysed by homoserine dehydrogenase: KSS97_23635, KSS97_25575.
4. L-Homoserine <=> O-Succinyl-L-homoserine. Succinyl-CoA + L-Homoserine <=> CoA + O-Succinyl-L-homoserine (R01777, EC 2.3.1.46). Catalysed by homoserine O-acetyltransferase/O-succinyltransferase: KSS97_27340.
5. O-Succinyl-L-homoserine <=> L-Cystathionine. O-Succinyl-L-homoserine + L-Cysteine <=> L-Cystathionine + Succinate (R03260, EC 2.5.1.48). Catalysed by cystathionine gamma-synthase: KSS97_25600.
6. From the product of step 3: L-Homoserine <=> O-Phospho-L-homoserine. ATP + L-Homoserine <=> ADP + O-Phospho-L-homoserine (R01771, EC 2.7.1.39). Catalysed by phosphoserine / homoserine phosphotransferase: thrH (KSS97_09460); homoserine kinase type II: KSS97_01130.
7. O-Phospho-L-homoserine <=> L-Cystathionine. Reaction R13363. No gene is listed for this step.
8. L-Cystathionine <=> L-Homocysteine. L-Cystathionine + H2O <=> L-Homocysteine + Ammonia + Pyruvate (R01286, EC 4.4.1.13). Catalysed by cysteine-S-conjugate beta-lyase: KSS97_15970.
9. L-Homocysteine <=> L-Methionine. 5-Methyltetrahydrofolate + L-Homocysteine <=> Tetrahydrofolate + L-Methionine (R00946, EC 2.1.1.13). Catalysed by 5-methyltetrahydrofolate--homocysteine methyltransferase: metH (KSS97_11255). Alternatively: 5-Methyltetrahydropteroyltri-L-glutamate + L-Homocysteine <=> Tetrahydropteroyltri-L-glutamate + L-Methionine (R04405, EC 2.1.1.14). Catalysed by 5-methyltetrahydropteroyltriglutamate--homocysteine methyltransferase: metE (KSS97_06730).

[Cobalamin biosynthesis, cobyrinate a,c-diamide => cobalamin (module M00122, complete in this genome)]
1. Cob(II)yrinate a,c diamide <=> Adenosyl cobyrinate a,c diamide. 2 ATP + 2 Cob(II)yrinate a,c diamide + [Reduced NADPH---hemoprotein reductase] <=> 2 Triphosphate + 2 Adenosyl cobyrinate a,c diamide + [Oxidized NADPH---hemoprotein reductase] (R12184, EC 2.5.1.17). Catalysed by cob(I)alamin adenosyltransferase: KSS97_06975; cob(I)alamin adenosyltransferase: cobO (KSS97_08055).
2. Adenosyl cobyrinate a,c diamide <=> Adenosyl cobyrinate hexaamide. Adenosyl cobyrinate a,c diamide + 4 L-Glutamine + 4 ATP + 4 H2O <=> Adenosyl cobyrinate hexaamide + 4 L-Glutamate + 4 Orthophosphate + 4 ADP (R05225, EC 6.3.5.10). Catalysed by adenosylcobyric acid synthase: KSS97_08080.
3. Adenosyl cobyrinate hexaamide <=> Adenosyl cobinamide. ATP + Adenosyl cobyrinate hexaamide + (R)-1-Aminopropan-2-ol <=> ADP + Orthophosphate + Adenosyl cobinamide (R07302, EC 6.3.1.10). Catalysed by cobalamin biosynthesis protein CobC: cobD (KSS97_08075); adenosylcobinamide-phosphate synthase: cbiB (KSS97_08070).
4. Adenosyl cobinamide <=> Adenosyl cobinamide phosphate. Adenosyl cobinamide + ATP <=> Adenosyl cobinamide phosphate + ADP (R05221, EC 2.7.1.156). Catalysed by adenosylcobinamide kinase / adenosylcobinamide-phosphate guanylyltransferase: cobU (KSS97_08085). Alternatively: Adenosyl cobinamide + GTP <=> Adenosyl cobinamide phosphate + GDP (R06558, EC 2.7.1.156). Catalysed by adenosylcobinamide kinase / adenosylcobinamide-phosphate guanylyltransferase: cobU.
Alternative to steps 3-4: Adenosyl cobyrinate hexaamide <=> Adenosyl cobinamide phosphate. Adenosyl cobyrinate hexaamide + D-1-Aminopropan-2-ol O-phosphate + ATP <=> Adenosyl cobinamide phosphate + ADP + Orthophosphate (R06529, EC 6.3.1.10). Catalysed by cobalamin biosynthesis protein CobC: cobD; adenosylcobinamide-phosphate synthase: cbiB.
5. Adenosyl cobinamide phosphate <=> Adenosine-GDP-cobinamide. Adenosyl cobinamide phosphate + GTP <=> Adenosine-GDP-cobinamide + Diphosphate (R05222, EC 2.7.7.62). Catalysed by adenosylcobinamide kinase / adenosylcobinamide-phosphate guanylyltransferase: cobU.
6. New starting compound: Dimethylbenzimidazole <=> N1-(5-Phospho-alpha-D-ribosyl)-5,6-dimethylbenzimidazole. Nicotinate D-ribonucleotide + Dimethylbenzimidazole <=> Nicotinate + N1-(5-Phospho-alpha-D-ribosyl)-5,6-dimethylbenzimidazole + H+ (R04148, EC 2.4.2.21). Catalysed by nicotinate-nucleotide--dimethylbenzimidazole phosphoribosyltransferase: cobT (KSS97_08090).
7. N1-(5-Phospho-alpha-D-ribosyl)-5,6-dimethylbenzimidazole <=> alpha-Ribazole. N1-(5-Phospho-alpha-D-ribosyl)-5,6-dimethylbenzimidazole + H2O <=> alpha-Ribazole + Orthophosphate (R04594, EC 3.1.3.73). Catalysed by alpha-ribazole phosphatase: KSS97_08095.
8. Adenosine-GDP-cobinamide + alpha-Ribazole <=> Cobamide coenzyme. Cobamide coenzyme + GMP <=> Adenosine-GDP-cobinamide + alpha-Ribazole (R05223, EC 2.7.8.26). Catalysed by adenosylcobinamide-GDP ribazoletransferase: KSS97_08100.

[Pimeloyl-ACP biosynthesis, BioC-BioH pathway, malonyl-ACP => pimeloyl-ACP (module M00572, complete in this genome)]
1. Malonyl-[acyl-carrier protein] <=> Malonyl-[acp] methyl ester. S-Adenosyl-L-methionine + Malonyl-[acyl-carrier protein] <=> S-Adenosyl-L-homocysteine + Malonyl-[acp] methyl ester (R09543, EC 2.1.1.197). Catalysed by malonyl-CoA O-methyltransferase: bioC (KSS97_26630).
2. Malonyl-[acp] methyl ester <=> 3-Ketoglutaryl-[acp] methyl ester. Malonyl-[acp] methyl ester + Malonyl-[acyl-carrier protein] <=> 3-Ketoglutaryl-[acp] methyl ester + CO2 + Acyl-carrier protein (R10115, EC 2.3.1.179, 2.3.1.41). Catalysed by 3-oxoacyl-[acyl-carrier-protein] synthase I: KSS97_03290, fabB, KSS97_15085; 3-oxoacyl-[acyl-carrier-protein] synthase II: KSS97_03275, fabF, KSS97_17820.
3. 3-Ketoglutaryl-[acp] methyl ester <=> 3-Hydroxyglutaryl-[acp] methyl ester. 3-Ketoglutaryl-[acp] methyl ester + NADPH + H+ <=> 3-Hydroxyglutaryl-[acp] methyl ester + NADP+ (R10116, EC 1.1.1.100). Catalysed by 3-oxoacyl-[acyl-carrier protein] reductase: KSS97_02310, fabG, KSS97_04395, KSS97_07375, KSS97_09435, KSS97_15150, KSS97_17950, KSS97_18130.
4. 3-Hydroxyglutaryl-[acp] methyl ester <=> Enoylglutaryl-[acp] methyl ester. 3-Hydroxyglutaryl-[acp] methyl ester <=> Enoylglutaryl-[acp] methyl ester + H2O (R10117, EC 4.2.1.59). Catalysed by 3-hydroxyacyl-[acyl-carrier-protein] dehydratase: fabZ.
5. Enoylglutaryl-[acp] methyl ester <=> Glutaryl-[acp] methyl ester. Enoylglutaryl-[acp] methyl ester + NADPH + H+ <=> Glutaryl-[acp] methyl ester + NADP+ (R10118, EC 1.3.1.10). Catalysed by enoyl-[acyl-carrier protein] reductase I: KSS97_12320.
6. Glutaryl-[acp] methyl ester <=> 3-Ketopimeloyl-[acp] methyl ester. Glutaryl-[acp] methyl ester + Malonyl-[acyl-carrier protein] <=> 3-Ketopimeloyl-[acp] methyl ester + CO2 + Acyl-carrier protein (R10119, EC 2.3.1.179, 2.3.1.41). Catalysed by 3-oxoacyl-[acyl-carrier-protein] synthase I: KSS97_03290, fabB, KSS97_15085; 3-oxoacyl-[acyl-carrier-protein] synthase II: KSS97_03275, fabF, KSS97_17820.
7. 3-Ketopimeloyl-[acp] methyl ester <=> 3-Hydroxypimeloyl-[acp] methyl ester. 3-Ketopimeloyl-[acp] methyl ester + NADPH + H+ <=> 3-Hydroxypimeloyl-[acp] methyl ester + NADP+ (R10120, EC 1.1.1.100). Catalysed by 3-oxoacyl-[acyl-carrier protein] reductase: KSS97_02310, fabG, KSS97_04395, KSS97_07375, KSS97_09435, KSS97_15150, KSS97_17950, KSS97_18130.
8. 3-Hydroxypimeloyl-[acp] methyl ester <=> Enoylpimeloyl-[acp] methyl ester. 3-Hydroxypimeloyl-[acp] methyl ester <=> Enoylpimeloyl-[acp] methyl ester + H2O (R10121, EC 4.2.1.59). Catalysed by 3-hydroxyacyl-[acyl-carrier-protein] dehydratase: fabZ.
9. Enoylpimeloyl-[acp] methyl ester <=> Pimeloyl-[acyl-carrier protein] methyl ester. Enoylpimeloyl-[acp] methyl ester + NADPH + H+ <=> Pimeloyl-[acyl-carrier protein] methyl ester + NADP+ (R10122, EC 1.3.1.10). Catalysed by enoyl-[acyl-carrier protein] reductase I: KSS97_12320.
10. Pimeloyl-[acyl-carrier protein] methyl ester <=> Pimeloyl-[acyl-carrier protein]. Pimeloyl-[acyl-carrier protein] methyl ester + H2O <=> Pimeloyl-[acyl-carrier protein] + Methanol (R09725, EC 3.1.1.85). Catalysed by pimeloyl-[acyl-carrier protein] methyl ester esterase: KSS97_26635.

[Riboflavin biosynthesis, plants and bacteria, GTP => riboflavin/FMN/FAD (module M00125, complete in this genome)]
1. GTP <=> 2,5-Diamino-6-(5-phospho-D-ribosylamino)pyrimidin-4(3H)-one. GTP + 4 H2O <=> Formate + 2,5-Diamino-6-(5-phospho-D-ribosylamino)pyrimidin-4(3H)-one + 2 Orthophosphate (R00425, EC 3.5.4.25). Catalysed by GTP cyclohydrolase II: ribA (KSS97_25790); 3,4-dihydroxy 2-butanone 4-phosphate synthase / GTP cyclohydrolase II: KSS97_12705, KSS97_25820.
2. 2,5-Diamino-6-(5-phospho-D-ribosylamino)pyrimidin-4(3H)-one <=> 5-Amino-6-(5'-phosphoribosylamino)uracil. 2,5-Diamino-6-(5-phospho-D-ribosylamino)pyrimidin-4(3H)-one + H2O <=> 5-Amino-6-(5'-phosphoribosylamino)uracil + Ammonia (R03459, EC 3.5.4.26). Catalysed by diaminohydroxyphosphoribosylaminopyrimidine deaminase / 5-amino-6-(5-phosphoribosylamino)uracil reductase: ribD (KSS97_25830).
3. 5-Amino-6-(5'-phosphoribosylamino)uracil <=> 5-Amino-6-(5'-phospho-D-ribitylamino)uracil. 5-Amino-6-(5'-phospho-D-ribitylamino)uracil + NADP+ <=> 5-Amino-6-(5'-phosphoribosylamino)uracil + NADPH + H+ (R03458, EC 1.1.1.193). Catalysed by diaminohydroxyphosphoribosylaminopyrimidine deaminase / 5-amino-6-(5-phosphoribosylamino)uracil reductase: ribD.
4. 5-Amino-6-(5'-phospho-D-ribitylamino)uracil <=> 5-Amino-6-(1-D-ribitylamino)uracil. 5-Amino-6-(5'-phospho-D-ribitylamino)uracil + H2O <=> 5-Amino-6-(1-D-ribitylamino)uracil + Orthophosphate (R07280, EC 3.1.3.104). Catalysed by FMN hydrolase / 5-amino-6-(5-phospho-D-ribitylamino)uracil phosphatase: KSS97_28240.
5. New starting compound: D-Ribulose 5-phosphate <=> L-3,4-Dihydroxybutan-2-one 4-phosphate. D-Ribulose 5-phosphate <=> L-3,4-Dihydroxybutan-2-one 4-phosphate + Formate (R07281, EC 4.1.99.12). Catalysed by 3,4-dihydroxy 2-butanone 4-phosphate synthase / GTP cyclohydrolase II: KSS97_12705, KSS97_25820.
6. 5-Amino-6-(1-D-ribitylamino)uracil + L-3,4-Dihydroxybutan-2-one 4-phosphate <=> 6,7-Dimethyl-8-(D-ribityl)lumazine. 5-Amino-6-(1-D-ribitylamino)uracil + L-3,4-Dihydroxybutan-2-one 4-phosphate <=> 6,7-Dimethyl-8-(D-ribityl)lumazine + 2 H2O + Orthophosphate (R04457, EC 2.5.1.78). Catalysed by 6,7-dimethyl-8-ribityllumazine synthase: KSS97_07730, KSS97_18055, KSS97_18065, ribE (KSS97_25815).
7. 6,7-Dimethyl-8-(D-ribityl)lumazine <=> Riboflavin. 2 6,7-Dimethyl-8-(D-ribityl)lumazine <=> Riboflavin + 5-Amino-6-(1-D-ribitylamino)uracil (R00066, EC 2.5.1.9). Catalysed by riboflavin synthase: KSS97_25825.
8. Riboflavin <=> FMN. ATP + Riboflavin <=> ADP + FMN (R00549, EC 2.7.1.26). Catalysed by riboflavin kinase / FMN adenylyltransferase: ribF (KSS97_24910).
9. FMN <=> FAD. ATP + FMN <=> Diphosphate + FAD (R00161, EC 2.7.7.2). Catalysed by riboflavin kinase / FMN adenylyltransferase: ribF.

[Histidine biosynthesis, PRPP => histidine (module M00026, complete in this genome)]
1. 5-Phospho-alpha-D-ribose 1-diphosphate <=> 1-(5-Phospho-D-ribosyl)-ATP. 1-(5-Phospho-D-ribosyl)-ATP + Diphosphate <=> ATP + 5-Phospho-alpha-D-ribose 1-diphosphate (R01071, EC 2.4.2.17). Catalysed by ATP phosphoribosyltransferase: KSS97_05535; ATP phosphoribosyltransferase regulatory subunit: KSS97_03840.
2. 1-(5-Phospho-D-ribosyl)-ATP <=> Phosphoribosyl-AMP. 1-(5-Phospho-D-ribosyl)-ATP + H2O <=> Phosphoribosyl-AMP + Diphosphate (R04035, EC 3.6.1.31). Catalysed by phosphoribosyl-ATP pyrophosphohydrolase: KSS97_03040.
3. Phosphoribosyl-AMP <=> 5-(5-Phospho-D-ribosylaminoformimino)-1-(5-phosphoribosyl)-imidazole-4-carboxamide. Phosphoribosyl-AMP + H2O <=> 5-(5-Phospho-D-ribosylaminoformimino)-1-(5-phosphoribosyl)-imidazole-4-carboxamide (R04037, EC 3.5.4.19). Catalysed by phosphoribosyl-AMP cyclohydrolase: hisI (KSS97_03045).
4. 5-(5-Phospho-D-ribosylaminoformimino)-1-(5-phosphoribosyl)-imidazole-4-carboxamide <=> N-(5'-Phospho-D-1'-ribulosylformimino)-5-amino-1-(5''-phospho-D-ribosyl)-4-imidazolecarboxamide (R04640, EC 5.3.1.16). Catalysed by phosphoribosylformimino-5-aminoimidazole carboxamide ribotide isomerase: hisA (KSS97_02760).
5. N-(5'-Phospho-D-1'-ribulosylformimino)-5-amino-1-(5''-phospho-D-ribosyl)-4-imidazolecarboxamide <=> D-erythro-1-(Imidazol-4-yl)glycerol 3-phosphate. N-(5'-Phospho-D-1'-ribulosylformimino)-5-amino-1-(5''-phospho-D-ribosyl)-4-imidazolecarboxamide + L-Glutamine <=> D-erythro-1-(Imidazol-4-yl)glycerol 3-phosphate + 1-(5'-Phosphoribosyl)-5-amino-4-imidazolecarboxamide + L-Glutamate (R04558, EC 4.3.2.10). Catalysed by imidazole glycerol-phosphate synthase subunit HisF: hisF (KSS97_02765); imidazole glycerol-phosphate synthase subunit HisH: hisH (KSS97_02750).
6. D-erythro-1-(Imidazol-4-yl)glycerol 3-phosphate <=> 3-(Imidazol-4-yl)-2-oxopropyl phosphate. D-erythro-1-(Imidazol-4-yl)glycerol 3-phosphate <=> 3-(Imidazol-4-yl)-2-oxopropyl phosphate + H2O (R03457, EC 4.2.1.19). Catalysed by imidazoleglycerol-phosphate dehydratase: hisB (KSS97_02745).
7. 3-(Imidazol-4-yl)-2-oxopropyl phosphate <=> L-Histidinol phosphate. L-Histidinol phosphate + 2-Oxoglutarate <=> 3-(Imidazol-4-yl)-2-oxopropyl phosphate + L-Glutamate (R03243, EC 2.6.1.9). Catalysed by histidinol-phosphate aminotransferase: hisC (KSS97_05545), hisC (KSS97_20745).
8. L-Histidinol phosphate <=> L-Histidinol. Reaction R03013. No gene is listed for this step.
9. L-Histidinol <=> L-Histidinal. L-Histidinol + NAD+ <=> L-Histidinal + NADH + H+ (R03012, EC 1.1.1.23). Catalysed by histidinol dehydrogenase: hisD (KSS97_05540).
10. L-Histidinal <=> L-Histidine. L-Histidinal + H2O + NAD+ <=> L-Histidine + NADH + H+ (R01163, EC 1.1.1.23). Catalysed by histidinol dehydrogenase: hisD.

[Methionine salvage pathway (module M00034, complete in this genome)]
1. L-Methionine <=> S-Adenosyl-L-methionine. Orthophosphate + Diphosphate + S-Adenosyl-L-methionine <=> ATP + L-Methionine + H2O (R00177, EC 2.5.1.6). Catalysed by S-adenosylmethionine synthetase: metK (KSS97_27070).
2. S-Adenosyl-L-methionine <=> S-Adenosylmethioninamine. S-Adenosyl-L-methionine + H+ <=> S-Adenosylmethioninamine + CO2 (R00178, EC 4.1.1.50). Catalysed by S-adenosylmethionine decarboxylase: speD (KSS97_26305).
3. S-Adenosylmethioninamine <=> 5'-Methylthioadenosine. S-Adenosylmethioninamine + Putrescine <=> 5'-Methylthioadenosine + Spermidine (R01920, EC 2.5.1.16). Catalysed by spermidine synthase: speE (KSS97_20910).
4. 5'-Methylthioadenosine <=> 5-Methylthio-D-ribose. Reaction R01401. No gene is listed for this step.
5. 5-Methylthio-D-ribose <=> S-Methyl-5-thio-D-ribose 1-phosphate. Reaction R04143. No gene is listed for this step.
Alternative to steps 4-5: 5'-Methylthioadenosine <=> S-Methyl-5-thio-D-ribose 1-phosphate. 5'-Methylthioadenosine + Orthophosphate <=> Adenine + S-Methyl-5-thio-D-ribose 1-phosphate (R01402, EC 2.4.2.28). Catalysed by purine-nucleoside/S-methyl-5'-thioadenosine phosphorylase / adenosine deaminase: pgeF (KSS97_24815).
6. S-Methyl-5-thio-D-ribose 1-phosphate <=> S-Methyl-5-thio-D-ribulose 1-phosphate (R04420, EC 5.3.1.23). Catalysed by methylthioribose-1-phosphate isomerase: mtnA (KSS97_20765).
7. S-Methyl-5-thio-D-ribulose 1-phosphate <=> 2,3-Diketo-5-methylthiopentyl-1-phosphate. S-Methyl-5-thio-D-ribulose 1-phosphate <=> 2,3-Diketo-5-methylthiopentyl-1-phosphate + H2O (R07392, EC 4.2.1.109). Catalysed by methylthioribulose-1-phosphate dehydratase: KSS97_08455.
8. 2,3-Diketo-5-methylthiopentyl-1-phosphate <=> 2-Hydroxy-3-keto-5-methylthiopentenyl-1-phosphate. Reaction R07393. No gene is listed for this step.
9. 2-Hydroxy-3-keto-5-methylthiopentenyl-1-phosphate <=> 1,2-Dihydroxy-5-(methylthio)pent-1-en-3-one. Reaction R07394. No gene is listed for this step.
Alternative to steps 8-9: 2,3-Diketo-5-methylthiopentyl-1-phosphate <=> 1,2-Dihydroxy-5-(methylthio)pent-1-en-3-one. 2,3-Diketo-5-methylthiopentyl-1-phosphate + H2O <=> 1,2-Dihydroxy-5-(methylthio)pent-1-en-3-one + Orthophosphate (R07395, EC 3.1.3.77). Catalysed by enolase-phosphatase E1: mtnC (KSS97_08465).
10. 1,2-Dihydroxy-5-(methylthio)pent-1-en-3-one <=> 4-Methylthio-2-oxobutanoic acid. 1,2-Dihydroxy-5-(methylthio)pent-1-en-3-one + Oxygen <=> 4-Methylthio-2-oxobutanoic acid + Formate (R07364, EC 1.13.11.54). Catalysed by 1,2-dihydroxy-3-keto-5-methylthiopentene dioxygenase: KSS97_08460.
11. 4-Methylthio-2-oxobutanoic acid <=> L-Methionine. 4-Methylthio-2-oxobutanoic acid + L-Glutamate <=> L-Methionine + 2-Oxoglutarate (R07396, EC 2.6.1.57). Catalysed by aromatic-amino-acid transaminase: KSS97_19915.

[Leucine degradation, leucine => acetoacetate + acetyl-CoA (module M00036, complete in this genome)]
1. L-Leucine <=> 4-Methyl-2-oxopentanoate. L-Leucine + 2-Oxoglutarate <=> 4-Methyl-2-oxopentanoate + L-Glutamate (R01090, EC 2.6.1.42). Catalysed by branched-chain amino acid aminotransferase: KSS97_11400.
2. 4-Methyl-2-oxopentanoate + Enzyme N6-(lipoyl)lysine => [Dihydrolipoyllysine-residue (2-methylpropanoyl)transferase] S-(3-methylbutanoyl)dihydrolipoyllysine. 4-Methyl-2-oxopentanoate + Thiamin diphosphate <=> 3-Methyl-1-hydroxybutyl-ThPP + CO2 (R07601, EC 1.2.4.4). Catalysed by 2-oxoisovalerate dehydrogenase E1 component subunit alpha: KSS97_11420; 2-oxoisovalerate dehydrogenase E1 component subunit beta: KSS97_11415. Then: 3-Methyl-1-hydroxybutyl-ThPP + Enzyme N6-(lipoyl)lysine <=> [Dihydrolipoyllysine-residue (2-methylpropanoyl)transferase] S-(3-methylbutanoyl)dihydrolipoyllysine + Thiamin diphosphate (R07602, EC 1.2.4.4). Catalysed by 2-oxoisovalerate dehydrogenase E1 component subunit alpha: KSS97_11420; 2-oxoisovalerate dehydrogenase E1 component subunit beta: KSS97_11415.
3. [Dihydrolipoyllysine-residue (2-methylpropanoyl)transferase] S-(3-methylbutanoyl)dihydrolipoyllysine <=> 3-Methylbutanoyl-CoA + Enzyme N6-(dihydrolipoyl)lysine. 3-Methylbutanoyl-CoA + Enzyme N6-(dihydrolipoyl)lysine <=> CoA + [Dihydrolipoyllysine-residue (2-methylpropanoyl)transferase] S-(3-methylbutanoyl)dihydrolipoyllysine (R04097, EC 2.3.1.168). Catalysed by 2-oxoisovalerate dehydrogenase E2 component (dihydrolipoyl transacylase): KSS97_11410.
4. Enzyme N6-(dihydrolipoyl)lysine <=> Enzyme N6-(lipoyl)lysine. Reaction R07618 (lpdA), as in step 6 of module M00009.
5. From the product of step 3: 3-Methylbutanoyl-CoA <=> 3-Methylcrotonyl-CoA. 3-Methylbutanoyl-CoA + FAD <=> 3-Methylcrotonyl-CoA + FADH2 (R04095, EC 1.3.8.4, 1.3.8.7). Catalysed by acyl-CoA dehydrogenase: KSS97_10725; isovaleryl-CoA dehydrogenase: KSS97_10695.
